One subsystem of KBase model GCF_000013625.1, a genome-scale metabolic model of Janthinobacterium sp. Marseille: 4 reactions and 4 genes.
The model file names no subsystems; reactions are grouped by the subsystem or pathway that their identifiers have in BiGG, VMH, KEGG or MetaCyc, so a group may be only a fragment of its pathway.

reaction | equation | compartment | EC | gene rule | PMID
AMP,sulfite:thioredoxin-disulfide oxidoreductase(adenosine-5'-phosphosulfate-forming) | APS + trdrd => AMP + H+ + Sulfite + trdox | cytosol | 1.8.4.10 | MMA_RS12730 | -
hydrogen-sulfide:NADP+ oxidoreductase | 3 H2O + 3 NADP + H2S <=> 3 NADPH + 3 H+ + Sulfite | cytosol | 1.8.1.2, 1.8.2.2 | MMA_RS12720 | -
adenosine 3',5'-bisphosphate,sulfite:oxidized-thioredoxin oxidoreductase (3'-phosphoadenosine-5'-phosphosulfate -forming) | 3-phosphoadenylylsulfate + trdrd => Adenosine 3-5-bisphosphate + H+ + Sulfite + trdox | cytosol | 1.8.4.8 | MMA_RS12730 | -
FMNH2-dependent monooxygenase (methanesulfonate) | O2 + FMNH2 + methanesulfonate => H2O + FMN + Formaldehyde + H+ + Sulfite | cytosol | 1.14.14.34 | MMA_RS03845 and MMA_RS05315 | -

Subsystem: Sulfur metabolism